# Cardiolipin Biosynthesis CL(11:0/i-13:0/15:0/i-20:0) (SMP0261578)

Organism: Mus musculus
Category: Metabolite Pathway / Metabolic

## Summary
Cardiolipin (CL) is an important component of the inner mitochondrial membrane where it constitutes about 20% of the total lipid composition. It is essential for the optimal function of numerous enzymes that are involved in mitochondrial energy metabolism (Wikipedia). Cardiolipin biosynthesis occurs mainly in the mitochondria, but there also exists an alternative synthesis route for CDP-diacylglycerol that takes place in the endoplasmic reticulum. This second route may supplement this pathway. All membrane-localized enzymes are coloured dark green in the image. First, dihydroxyacetone phosphate (or glycerone phosphate) from glycolysis is used by the cytosolic enzyme glycerol-3-phosphate dehydrogenase [NAD(+)] to synthesize sn-glycerol 3-phosphate. Second, the mitochondrial outer membrane enzyme glycerol-3-phosphate acyltransferase esterifies an acyl-group to the sn-1 position of sn-glycerol 3-phosphate to form 1-acyl-sn-glycerol 3-phosphate (lysophosphatidic acid or LPA). Third, the enzyme 1-acyl-sn-glycerol-3-phosphate acyltransferase converts LPA into phosphatidic acid (PA or 1,2-diacyl-sn-glycerol 3-phosphate) by esterifying an acyl-group to the sn-2 position of the glycerol backbone. PA is then transferred to the inner mitochondrial membrane to continue cardiolipin synthesis. Fourth, magnesium-dependent phosphatidate cytidylyltransferase catalyzes the conversion of PA into CDP-diacylglycerol. Fifth, CDP-diacylglycerol--glycerol-3-phosphate 3-phosphatidyltransferase synthesizes phosphatidylglycerophosphate (PGP). Sixth, phosphatidylglycerophosphatase and protein-tyrosine phosphatase dephosphorylates PGP to form phosphatidylglycerol (PG). Last, cardiolipin synthase catalyzes the synthesis of cardiolipin by transferring a phosphatidyl group from a second CDP-diacylglycerol to PG. It requires a divalent metal cation cofactor.

## Reactions among these elements
1. Dihydroxyacetone phosphate + NADH => Glycerol 3-phosphate + NAD; enzyme: Glycerol-3-phosphate dehydrogenase [NAD(+)], cytoplasmic (Gpd1)

## Proteins
Glycerol-3-phosphate dehydrogenase [NAD(+)], cytoplasmic (Gpd1, P13707); Glycerol-3-phosphate dehydrogenase [NAD(+)], cytoplasmic (Gpd1, Q5DTS5); 1-Acyl-sn-glycerol-3-phosphate acyltransferase epsilon (Agpat5, Q9D1E8); 1-acyl-sn-glycerol-3-phosphate acyltransferase epsilon (Agpat5, Q8CGN6); Phosphatidate cytidylyltransferase 2 (Cds2, Q99L43); Phosphatidate cytidylyltransferase 2 (Cds2, Q6NSU1); CDP-diacylglycerol--glycerol-3-phosphate 3-phosphatidyltransferase, mitochondrial (Pgs1, Q8BHF7); CDP-diacylglycerol--glycerol-3-phosphate 3-phosphatidyltransferase, mitochondrial (Pgs1, Q8R4R7); Phosphatidylglycerophosphatase and protein-tyrosine phosphatase 1 (Ptpmt1, Q66GT5); Phosphatidylglycerophosphatase and protein-tyrosine phosphatase 1 (Ptpmt1, Q9D622); Glycerol-3-phosphate acyltransferase; Cardiolipin synthase

## Genes in the diagram
Gpam, Crls1

## Metabolites
Coenzyme A; Cytidine monophosphate; Cytidine triphosphate; Dihydroxyacetone phosphate; Glycerol 3-phosphate; Hydrogen Ion; Isotridecanoyl-CoA; NAD; NADH; PG(16:0/16:0); Phosphate; Pyrophosphate; Undecanoyl-CoA; Water

## References
PMID 3027100, PMID 3755721, PMID 3015943, PMID 1721057, PMID 16682971, PMID 16141072